One subsystem of Path2Models BMID000000142264, a genome-scale metabolic model of Helicobacter pylori 2018: 13 reactions and 11 genes.
The model assigns no subsystems; reactions are grouped by the KEGG pathway of their KEGG reaction, so a group may be only a fragment of its pathway. Arrows are two-way because the pipeline did not curate directions.

reaction | equation | compartment | EC | gene rule | PMID
ATP:L-aspartate 4-phosphotransferase | ATP + L-aspartate(1-) <=> 4-phosphonato-L-aspartic acid(2-) + ADP | intracellular | 2.7.2.4 | hp2018_1188 | -
L-Aspartate-4-semialdehyde:NADP+ oxidoreductase (phosphorylating) | H(+) + 4-phosphonato-L-aspartic acid(2-) + NADPH <=> L-aspartate 4-semialdehyde + NADP(+) + phosphate | intracellular | 1.2.1.11 | hp2018_1151 | -
L-Homoserine:NAD+ oxidoreductase | H(+) + NADH(2-) + L-aspartate 4-semialdehyde <=> L-homoserine zwitterion + NAD(+) | intracellular | 1.1.1.3 | hp2018_0806 | -
L-homoserine:NADP+ oxidoreductase | H(+) + L-aspartate 4-semialdehyde + NADPH <=> L-homoserine zwitterion + NADP(+) | intracellular | 1.1.1.3 | hp2018_0806 | -
2,3,4,5-Tetrahydrodipicolinate:NADP+ oxidoreductase | H(+) + NADPH + (S)-2,3-dihydrodipicolinate <=> (S)-2,3,4,5-tetrahydrodipicolinate(2-) + NADP(+) | intracellular | 1.3.1.26 | hp2018_0489 | -
2,3,4,5-Tetrahydrodipicolinate:NAD+ oxidoreductase | H(+) + NADH(2-) + (S)-2,3-dihydrodipicolinate <=> (S)-2,3,4,5-tetrahydrodipicolinate(2-) + NAD(+) | intracellular | 1.3.1.26 | hp2018_0489 | -
Succinyl-CoA:2,3,4,5-tetrahydropyridine-2,6-dicarboxylate N-succinyltransferase | H2O + (S)-2,3,4,5-tetrahydrodipicolinate(2-) + succinyl-CoA(5-) <=> CoA + L-2-succinylamino-6-oxoheptanedioate(3-) | intracellular | 2.3.1.117 | hp2018_0615 | -
L-aspartate-4-semialdehyde hydro-lyase [adding pyruvate and cyclizing; (2S,4S)-4-hydroxy-2,3,4,5-tetrahydrodipicolinate-forming] | pyruvate + L-aspartate 4-semialdehyde <=> H(+) + H2O + (4S)-4-hydroxy-2,3,4,5-tetrahydro-(2S)-dipicolinate | intracellular | 4.3.3.-, 4.3.3.7 | hp2018_0440 | -
UDP-N-acetylmuramoyl-L-alanyl-D-glutamyl-meso-2,6-diaminoheptanedioate:D-alanyl-D-alanine ligase(ADP-forming) | H(+) + UDP-N-acetylmuramoyl-L-alanyl-D-glutamyl-6-carboxy-L-lysyl-D-alanyl-D-alanine + ADP + phosphate <=> UDP-N-acetylmuramoyl-L-alanyl-D-gamma-glutamyl-meso-2,6-diaminoheptanedioate(4-) + ATP + D-alanyl-D-alanine | intracellular | 6.3.2.10, 6.3.2.15 | hp2018_0723 | -
UDP-N-acetylmuramoyl-L-alanyl-D-glutamate:(L)-meso-2,6-diaminoheptanedioate gamma-ligase (ADP-forming) | H(+) + UDP-N-acetylmuramoyl-L-alanyl-D-gamma-glutamyl-meso-2,6-diaminoheptanedioate(4-) + ADP + phosphate <=> ATP + meso-2,6-diaminopimelic acid dizwitterion + UDP-N-acetylmuramoyl-L-alanyl-D-glutamate(4-) | intracellular | 6.3.2.13 | hp2018_1430 | -
LL-2,6-Diaminoheptanedioate 2-epimerase | (2S,6S)-2,6-diaminopimelic acid dizwitterion <=> meso-2,6-diaminopimelic acid dizwitterion | intracellular | 5.1.1.7 | hp2018_0552 | -
meso-2,6-diaminoheptanedioate carboxy-lyase (L-lysine-forming) | H(+) + meso-2,6-diaminopimelic acid dizwitterion <=> CO(2) + L-lysinium(1+) | intracellular | 4.1.1.20 | hp2018_0300 | -
N-Succinyl-LL-2,6-diaminoheptanedioate amidohydrolase | succinate(2-) + (2S,6S)-2,6-diaminopimelic acid dizwitterion <=> N-(3-carboxylatopropionyl)-LL-2,6-diaminopimelate(2-) + H2O | intracellular | 3.5.1.18 | hp2018_0220 | -

Subsystem: Lysine biosynthesis